Cardiolipin Biosynthesis CL(a-15:0/i-18:0/i-20:0/i-20:0) (PW480126)

Organism: Homo sapiens
Category: Metabolic

Description:
Cardiolipin (CL) is an important component of the inner mitochondrial membrane where it constitutes about 20% of the total lipid composition. It is essential for the optimal function of numerous enzymes that are involved in mitochondrial energy metabolism (Wikipedia). Cardiolipin biosynthesis occurs mainly in the mitochondria, but there also exists an alternative synthesis route for CDP-diacylglycerol that takes place in the endoplasmic reticulum. This second route may supplement this pathway. All membrane-localized enzymes are coloured dark green in the image. First, dihydroxyacetone phosphate (or glycerone phosphate) from glycolysis is used by the cytosolic enzyme glycerol-3-phosphate dehydrogenase [NAD(+)] to synthesize sn-glycerol 3-phosphate. Second, the mitochondrial outer membrane enzyme glycerol-3-phosphate acyltransferase esterifies an acyl-group to the sn-1 position of sn-glycerol 3-phosphate to form 1-acyl-sn-glycerol 3-phosphate (lysophosphatidic acid or LPA). Third, the enzyme 1-acyl-sn-glycerol-3-phosphate acyltransferase converts LPA into phosphatidic acid (PA or 1,2-diacyl-sn-glycerol 3-phosphate) by esterifying an acyl-group to the sn-2 position of the glycerol backbone. PA is then transferred to the inner mitochondrial membrane to continue cardiolipin synthesis. Fourth, magnesium-dependent phosphatidate cytidylyltransferase catalyzes the conversion of PA into CDP-diacylglycerol. Fifth, CDP-diacylglycerol--glycerol-3-phosphate 3-phosphatidyltransferase synthesizes phosphatidylglycerophosphate (PGP). Sixth, phosphatidylglycerophosphatase and protein-tyrosine phosphatase dephosphorylates PGP to form phosphatidylglycerol (PG). Last, cardiolipin synthase catalyzes the synthesis of cardiolipin by transferring a phosphatidyl group from a second CDP-diacylglycerol to PG. It requires a divalent metal cation cofactor.

Proteins:
Glycerol-3-phosphate dehydrogenase [NAD(+)], cytoplasmic (GPD1, P21695); 1-Acyl-sn-glycerol-3-phosphate acyltransferase epsilon (AGPAT5, Q9NUQ2); Phosphatidate cytidylyltransferase 2 (CDS2, O95674); CDP-diacylglycerol--glycerol-3-phosphate 3-phosphatidyltransferase, mitochondrial (PGS1, Q32NB8); Phosphatidylglycerophosphatase and protein-tyrosine phosphatase 1 (PTPMT1, Q8WUK0); Cardiolipin synthase (CRLS1, Q9UJA2); Glycerol-3-phosphate acyltransferase

Genes in the diagram:
GPAM

Metabolites:
Anteisopentadecanoyl-CoA; CDP-DG(a-15:0/i-18:0); CDP-DG(i-20:0/i-20:0); Coenzyme A; Cytidine monophosphate; Cytidine triphosphate; Dihydroxyacetone phosphate; Glycerol 3-phosphate; Hydrogen Ion; Isooctadecanoyl-CoA; NAD; NADH; PG(16:0/16:0); Phosphate; Pyrophosphate; Water

Reactions among these elements:
1. Dihydroxyacetone phosphate + NADH => Glycerol 3-phosphate + NAD; catalysed by Glycerol-3-phosphate dehydrogenase [NAD(+)], cytoplasmic (GPD1)

References:
PMID 16678169, PMID 21173190, PMID 22409430, PMID 18238778, PMID 16460752